A KEGG organism pathway
Organism: Bifidobacterium actinocoloniiforme (Prokaryotes > Bacteria > Actinomycetota > Bifidobacterium) (part 2 of 3)
Genes are placed on KEGG's reference pathway by orthology. The organism may not use every step.

[Reaction sequence 21]
5) L-Ribulose 5-phosphate <=> D-Xylulose 5-phosphate (R05850, EC 5.1.3.4). Catalysed by L-ribulose-5-phosphate 4-epimerase: AB656_05135, AB656_07470.

[Reaction sequence 22 (genes listed for only part of it)]
1) Acetyl-CoA <=> Malonyl-CoA. Reaction R00742. No gene is listed for this step.
2) Malonyl-CoA <=> Malonyl-[acyl-carrier protein]. Malonyl-CoA + Acyl-carrier protein <=> CoA + Malonyl-[acyl-carrier protein] (R01626, EC 2.3.1.-). Catalysed by fatty acid synthase, bacteria type: AB656_06625.
3) From the substrate of step 1: Acetyl-CoA <=> Acetyl-[acyl-carrier protein]. Acetyl-CoA + Acyl-carrier protein <=> CoA + Acetyl-[acyl-carrier protein] (R01624, EC 2.3.1.-). Catalysed by fatty acid synthase, bacteria type: AB656_06625.
4) Acetyl-[acyl-carrier protein] + Malonyl-[acyl-carrier protein] <=> Acetoacetyl-[acp]. Reaction R04355 (AB656_06625), as in step 1 of reaction sequence 1.

[Reaction sequence 23 (genes listed for only part of it)]
1) L-Methionine <=> S-Adenosyl-L-methionine. Orthophosphate + Diphosphate + S-Adenosyl-L-methionine <=> ATP + L-Methionine + H2O (R00177, EC 2.5.1.6). Catalysed by S-adenosylmethionine synthetase: AB656_03545.
2) S-Adenosyl-L-methionine <=> S-Adenosyl-L-homocysteine. Reaction R10404. No gene is listed for this step.
3) S-Adenosyl-L-homocysteine <=> S-Ribosyl-L-homocysteine. S-Adenosyl-L-homocysteine + H2O <=> S-Ribosyl-L-homocysteine + Adenine (R00194, EC 3.2.2.9). Catalysed by adenosylhomocysteine nucleosidase: AB656_06770.
4) S-Ribosyl-L-homocysteine <=> L-Homocysteine. S-Ribosyl-L-homocysteine <=> (S)-4,5-Dihydroxypentane-2,3-dione + L-Homocysteine (R01291, EC 4.4.1.21). Catalysed by S-ribosylhomocysteine lyase: AB656_03690.
5) L-Homocysteine <=> L-Cystathionine. Reaction R10305. No gene is listed for this step.
6) L-Cystathionine <=> L-Cysteine. Reaction R01001. No gene is listed for this step.

[Reaction sequence 24 (genes listed for only part of it)]
1) UDP <=> dUDP. Reaction R02018 (AB656_06835, AB656_06840), as in step 7 of reaction sequence 14.
2) dUDP <=> dUTP. Reaction R02331. No gene is listed for this step.
3) dUTP <=> dUMP. dUTP + H2O <=> dUMP + Diphosphate (R02100, EC 3.6.1.23). Catalysed by dUTP diphosphatase: AB656_02735.
4) dUMP <=> dTMP. dUMP + 5,10-Methylenetetrahydrofolate <=> Dihydrofolate + dTMP (R02101, EC 2.1.1.45). Catalysed by thymidylate synthase: AB656_04395.
5) dTMP <=> dTDP. Reaction R02094. No gene is listed for this step.
6) dTDP <=> dTTP. Reaction R02093. No gene is listed for this step.

[Reaction sequence 25 (genes listed for only part of it)]
1) Decaprenol phosphate + UDP-N-acetyl-D-glucosamine <=> GlcNAc-pyrophosphoryldecaprenol. UDP-N-acetyl-D-glucosamine + Decaprenol phosphate <=> UMP + GlcNAc-pyrophosphoryldecaprenol (R12075, EC 2.7.8.35). Catalysed by UDP-GlcNAc:undecaprenyl-phosphate/decaprenyl-phosphate GlcNAc-1-phosphate transferase: AB656_03830.
2) GlcNAc-pyrophosphoryldecaprenol + dTDP-L-rhamnose <=> Rhamnosyl-N-acetyl-glucosaminyl-decaprenyl diphosphate. Reaction R12077. No gene is listed for this step.
3) Rhamnosyl-N-acetyl-glucosaminyl-decaprenyl diphosphate + UDP-alpha-D-galactofuranose <=> Glycolipid 3. UDP-alpha-D-galactofuranose + Rhamnosyl-N-acetyl-glucosaminyl-decaprenyl diphosphate <=> UDP + Glycolipid 3 (R12078, EC 2.4.1.287). Catalysed by rhamnopyranosyl-N-acetylglucosaminyl-diphospho-decaprenol beta-1,3/1,4-galactofuranosyltransferase: AB656_03370, AB656_04870.
4) Glycolipid 3 <=> Glycolipid 4. UDP-alpha-D-galactofuranose + Glycolipid 3 <=> UDP + Glycolipid 4 (R12079, EC 2.4.1.287). Catalysed by rhamnopyranosyl-N-acetylglucosaminyl-diphospho-decaprenol beta-1,3/1,4-galactofuranosyltransferase: AB656_03370, AB656_04870.
5) Glycolipid 4 <=> Glycolipid 5. Reaction R12080. No gene is listed for this step.

[Reaction sequence 26 (genes listed for only part of it)]
1) GMP <=> Guanosine. GMP + H2O <=> Guanosine + Orthophosphate (R01227, EC 3.1.3.5). Catalysed by 5'-nucleotidase: AB656_02490.
2) Guanosine <=> Guanine. Guanosine + Orthophosphate <=> Guanine + alpha-D-Ribose 1-phosphate (R02147, EC 2.4.2.1). Catalysed by purine-nucleoside/S-methyl-5'-thioadenosine phosphorylase / adenosine deaminase: AB656_06750.
3) Guanine <=> Xanthine. Reaction R01676. No gene is listed for this step.
4) Xanthine <=> Urate. Reaction R02103 or R02107. No gene is listed for this step.

[Reaction sequence 27 (genes listed for only part of it)]
1) D-Fructose 6-phosphate <=> D-Mannose 6-phosphate. D-Mannose 6-phosphate <=> D-Fructose 6-phosphate (R00772, EC 5.3.1.8). Catalysed by mannose-6-phosphate isomerase: AB656_04420.
2) D-Mannose 6-phosphate <=> D-Mannose 1-phosphate. Reaction R01818. No gene is listed for this step.
3) D-Mannose 1-phosphate <=> GDP-mannose. GTP + D-Mannose 1-phosphate <=> Diphosphate + GDP-mannose (R00885, EC 2.7.7.13). Catalysed by mannose-1-phosphate guanylyltransferase: AB656_07430.

[Further reactions]
- Propanoyl-CoA <=> (S)-Methylmalonyl-CoA. ATP + Propanoyl-CoA + HCO3- <=> ADP + Orthophosphate + (S)-Methylmalonyl-CoA (R01859, EC 6.4.1.3). Catalysed by propionyl-CoA carboxylase beta subunit: AB656_06620.
- Succinate <=> Fumarate. Quinone + Succinate <=> Hydroquinone + Fumarate (R02164, EC 1.3.5.1). Catalysed by succinate dehydrogenase flavoprotein subunit: AB656_01305; succinate dehydrogenase iron-sulfur subunit: AB656_01300.
- Acetaldehyde <=> Acetyl-CoA. Acetaldehyde + CoA + NAD+ <=> Acetyl-CoA + NADH + H+ (R00228, EC 1.2.1.10). Catalysed by acetaldehyde dehydrogenase / alcohol dehydrogenase: AB656_06970.
- Isocitrate <=> cis-Aconitate. Isocitrate <=> cis-Aconitate + H2O (R01900, EC 4.2.1.3). Catalysed by aconitate hydratase A / 2-methylisocitrate dehydratase: AB656_06865.
- cis-Aconitate <=> Citrate. Citrate <=> cis-Aconitate + H2O (R01325, EC 4.2.1.3). Catalysed by aconitate hydratase A / 2-methylisocitrate dehydratase: AB656_06865.
- 7,8-Dihydroneopterin <=> 6-(Hydroxymethyl)-7,8-dihydropterin. 7,8-Dihydroneopterin <=> Glycolaldehyde + 6-(Hydroxymethyl)-7,8-dihydropterin (R03504, EC 4.1.2.25). Catalysed by dihydroneopterin aldolase / 2-amino-4-hydroxy-6-hydroxymethyldihydropteridine diphosphokinase: AB656_04300.
- 6-(Hydroxymethyl)-7,8-dihydropterin <=> 6-Hydroxymethyl-7,8-dihydropterin diphosphate. ATP + 6-(Hydroxymethyl)-7,8-dihydropterin <=> AMP + 6-Hydroxymethyl-7,8-dihydropterin diphosphate (R03503, EC 2.7.6.3). Catalysed by dihydroneopterin aldolase / 2-amino-4-hydroxy-6-hydroxymethyldihydropteridine diphosphokinase: AB656_04300.
- Dihydropteroate <=> Dihydrofolate. ATP + Dihydropteroate + L-Glutamate <=> ADP + Orthophosphate + Dihydrofolate (R02237, EC 6.3.2.12, 6.3.2.17). Catalysed by dihydrofolate synthase / folylpolyglutamate synthase: AB656_03085.
- Dihydrofolate <=> Tetrahydrofolate. Tetrahydrofolate + NAD+ <=> Dihydrofolate + NADH + H+ (R00936, EC 1.5.1.3). Catalysed by dihydrofolate reductase: AB656_04390.
- Dihydrofolate <=> Tetrahydrofolate. Tetrahydrofolate + NADP+ <=> Dihydrofolate + NADPH + H+ (R00939, EC 1.5.1.3). Catalysed by dihydrofolate reductase: AB656_04390.
- 5'-Methylthioadenosine <=> 5-Methylthio-D-ribose. 5'-Methylthioadenosine + H2O <=> Adenine + 5-Methylthio-D-ribose (R01401, EC 3.2.2.9). Catalysed by adenosylhomocysteine nucleosidase: AB656_06770.
- 5'-Methylthioadenosine <=> S-Methyl-5-thio-D-ribose 1-phosphate. 5'-Methylthioadenosine + Orthophosphate <=> Adenine + S-Methyl-5-thio-D-ribose 1-phosphate (R01402, EC 2.4.2.28). Catalysed by purine-nucleoside/S-methyl-5'-thioadenosine phosphorylase / adenosine deaminase: AB656_06750.
- 1-(5'-Phosphoribosyl)-5-amino-4-(N-succinocarboxamide)-imidazole <=> 1-(5'-Phosphoribosyl)-5-amino-4-imidazolecarboxamide. 1-(5'-Phosphoribosyl)-5-amino-4-(N-succinocarboxamide)-imidazole <=> Fumarate + 1-(5'-Phosphoribosyl)-5-amino-4-imidazolecarboxamide (R04559, EC 4.3.2.2). Catalysed by adenylosuccinate lyase: AB656_03515.
- Pyruvate <=> (S)-2-Acetolactate. (S)-2-Acetolactate + CO2 <=> 2 Pyruvate (R00226, EC 2.2.1.6). Catalysed by acetolactate synthase I/II/III large subunit: AB656_07350; acetolactate synthase I/III small subunit: AB656_07345.
- 3-Methyl-2-oxobutanoic acid <=> L-Valine. L-Valine + 2-Oxoglutarate <=> 3-Methyl-2-oxobutanoic acid + L-Glutamate (R01214, EC 2.6.1.42). Catalysed by branched-chain amino acid aminotransferase: AB656_02460.
- 2-Oxobutanoate <=> (S)-2-Aceto-2-hydroxybutanoate. Pyruvate + 2-Oxobutanoate <=> (S)-2-Aceto-2-hydroxybutanoate + CO2 (R08648, EC 2.2.1.6). Catalysed by acetolactate synthase I/II/III large subunit: AB656_07350; acetolactate synthase I/III small subunit: AB656_07345.
- (S)-3-Methyl-2-oxopentanoic acid <=> L-Isoleucine. L-Isoleucine + 2-Oxoglutarate <=> (S)-3-Methyl-2-oxopentanoic acid + L-Glutamate (R02199, EC 2.6.1.42). Catalysed by branched-chain amino acid aminotransferase: AB656_02460.
- Dolichyl phosphate D-mannose + [Protein]-L-serine <=> (Man)1 (Ser/Thr)1. Dolichyl phosphate D-mannose + [Protein]-L-serine <=> Dolichyl phosphate + G13027 (R07620, EC 2.4.1.109). Catalysed by dolichyl-phosphate-mannose-protein mannosyltransferase: AB656_06420.
- L-Histidinol phosphate <=> L-Histidinol. L-Histidinol phosphate + H2O <=> L-Histidinol + Orthophosphate (R03013, EC 3.1.3.15). Catalysed by histidinol-phosphatase (PHP family): AB656_04900.
- D-Glycerate <=> 2-Phospho-D-glycerate. D-Glycerate + ATP <=> 2-Phospho-D-glycerate + ADP (R08572, EC 2.7.1.165). Catalysed by glycerate 2-kinase: AB656_00405.
- L-Glutamate <=> L-Glutamyl-tRNA(Glu). tRNA(Glu) + L-Glutamate + ATP <=> L-Glutamyl-tRNA(Glu) + Diphosphate + AMP (R05578, EC 6.1.1.17). Catalysed by glutamyl-tRNA synthetase: AB656_04680.
- Protoporphyrin <=> Heme. Protoporphyrin + Fe2+ <=> Heme + 2 H+ (R00310, EC 4.98.1.1). Catalysed by protoporphyrin/coproporphyrin ferrochelatase: AB656_01825.
- 2-Phosphoglycolate <=> Glycolate. 2-Phosphoglycolate + H2O <=> Glycolate + Orthophosphate (R01334, EC 3.1.3.18). Catalysed by phosphoglycolate phosphatase: AB656_02055.
- Glycine <=> Ammonia. Glycine + Tetrahydrofolate + NAD+ <=> 5,10-Methylenetetrahydrofolate + Ammonia + CO2 + NADH + H+ (R01221, EC 1.4.1.27). Catalysed by dihydrolipoyl dehydrogenase: AB656_03295; glycine cleavage system H protein: AB656_00295.
- Riboflavin <=> FMN. ATP + Riboflavin <=> ADP + FMN (R00549, EC 2.7.1.26). Catalysed by riboflavin kinase / FMN adenylyltransferase: AB656_07170.
- FMN <=> FAD. ATP + FMN <=> Diphosphate + FAD (R00161, EC 2.7.7.2). Catalysed by riboflavin kinase / FMN adenylyltransferase: AB656_07170.
- N-Acetyl-L-2-amino-6-oxopimelate <=> N6-Acetyl-LL-2,6-diaminoheptanedioate. N6-Acetyl-LL-2,6-diaminoheptanedioate + 2-Oxoglutarate <=> N-Acetyl-L-2-amino-6-oxopimelate + L-Glutamate (R04467, EC 2.6.1.-). Catalysed by aminotransferase: AB656_01675.
- D-Xylulose <=> D-Xylulose 5-phosphate. ATP + D-Xylulose <=> ADP + D-Xylulose 5-phosphate (R01639, EC 2.7.1.17). Catalysed by xylulokinase: AB656_03120.
- N-Succinyl-LL-2,6-diaminoheptanedioate <=> LL-2,6-Diaminoheptanedioate. N-Succinyl-LL-2,6-diaminoheptanedioate + H2O <=> Succinate + LL-2,6-Diaminoheptanedioate (R02734, EC 3.5.1.18). Catalysed by succinyl-diaminopimelate desuccinylase: AB656_00095.
- L-Cystathionine <=> L-Homocysteine. L-Cystathionine + H2O <=> L-Homocysteine + Ammonia + Pyruvate (R01286, EC 4.4.1.13). Catalysed by cysteine-S-conjugate beta-lyase: AB656_00705, AB656_01690.
- L-Homocysteine <=> L-Methionine. 5-Methyltetrahydropteroyltri-L-glutamate + L-Homocysteine <=> Tetrahydropteroyltri-L-glutamate + L-Methionine (R04405, EC 2.1.1.14). Catalysed by 5-methyltetrahydropteroyltriglutamate--homocysteine methyltransferase: AB656_02415.
- (3S)-3-Hydroxyadipyl-CoA <=> 3-Oxoadipyl-CoA. (3S)-3-Hydroxyadipyl-CoA + NAD+ <=> 3-Oxoadipyl-CoA + NADH + H+ (R06941, EC 1.1.1.157). Catalysed by 3-hydroxybutyryl-CoA dehydrogenase: AB656_05470.
- Coproporphyrin III <=> Fe-coproporphyrin III. Fe-coproporphyrin III + 2 H+ <=> Coproporphyrin III + Fe2+ (R11329, EC 4.99.1.9). Catalysed by protoporphyrin/coproporphyrin ferrochelatase: AB656_01825.
- Nicotinate D-ribonucleotide <=> Deamino-NAD+. ATP + Nicotinate D-ribonucleotide <=> Diphosphate + Deamino-NAD+ (R03005, EC 2.7.7.18). Catalysed by nicotinate-nucleotide adenylyltransferase: AB656_02505.
- Deamino-NAD+ <=> NAD+. ATP + Deamino-NAD+ + L-Glutamine + H2O <=> AMP + Diphosphate + NAD+ + L-Glutamate (R00257, EC 6.3.5.1). Catalysed by NAD+ synthase (glutamine-hydrolysing): AB656_02605.
- (Z)-But-2-ene-1,2,3-tricarboxylate <=> (2S,3R)-3-Hydroxybutane-1,2,3-tricarboxylate. (2S,3R)-3-Hydroxybutane-1,2,3-tricarboxylate <=> (Z)-But-2-ene-1,2,3-tricarboxylate + H2O (R04425, EC 4.2.1.99). Catalysed by aconitate hydratase A / 2-methylisocitrate dehydratase: AB656_06865.
- L-Leucine <=> 4-Methyl-2-oxopentanoate. L-Leucine + 2-Oxoglutarate <=> 4-Methyl-2-oxopentanoate + L-Glutamate (R01090, EC 2.6.1.42). Catalysed by branched-chain amino acid aminotransferase: AB656_02460.
- Enzyme N6-(dihydrolipoyl)lysine <=> Enzyme N6-(lipoyl)lysine. Enzyme N6-(dihydrolipoyl)lysine + NAD+ <=> Enzyme N6-(lipoyl)lysine + NADH + H+ (R07618, EC 1.8.1.4). Catalysed by dihydrolipoyl dehydrogenase: AB656_03295.
- 2-Dehydropantoate <=> (R)-Pantoate. (R)-Pantoate + NADP+ <=> 2-Dehydropantoate + NADPH + H+ (R02472, EC 1.1.1.169). Catalysed by 2-dehydropantoate 2-reductase: AB656_06190.
- 2-Dehydro-3-deoxy-D-arabino-heptonate 7-phosphate <=> 3-Dehydroquinate. 2-Dehydro-3-deoxy-D-arabino-heptonate 7-phosphate <=> 3-Dehydroquinate + Orthophosphate (R03083, EC 4.2.3.4). Catalysed by shikimate kinase / 3-dehydroquinate synthase: AB656_01770.
- Shikimate <=> Shikimate 3-phosphate. ATP + Shikimate <=> ADP + Shikimate 3-phosphate (R02412, EC 2.7.1.71). Catalysed by shikimate kinase / 3-dehydroquinate synthase: AB656_01770.
- 5,10-Methylenetetrahydrofolate <=> 5-Methyltetrahydrofolate. 5-Methyltetrahydrofolate + NAD+ <=> 5,10-Methylenetetrahydrofolate + NADH + H+ (R07168, EC 1.5.1.54). Catalysed by methylenetetrahydrofolate reductase (NADH): AB656_02410.
- 2-Dehydro-3-deoxy-D-gluconate <=> 2-Dehydro-3-deoxy-6-phospho-D-gluconate. ATP + 2-Dehydro-3-deoxy-D-gluconate <=> ADP + 2-Dehydro-3-deoxy-6-phospho-D-gluconate (R01541, EC 2.7.1.45). Catalysed by 2-dehydro-3-deoxygluconokinase: AB656_05145.
- Thiamine <=> Thiamin diphosphate. ATP + Thiamine <=> AMP + Thiamin diphosphate (R00619, EC 2.7.6.2). Catalysed by thiamine pyrophosphokinase: AB656_03020.
- Chorismate <=> Anthranilate. Chorismate + Ammonia <=> Anthranilate + Pyruvate + H2O (R00985, EC 4.1.3.27). Catalysed by anthranilate synthase component II: AB656_05360.
- Chorismate <=> Anthranilate. Chorismate + L-Glutamine <=> Anthranilate + Pyruvate + L-Glutamate (R00986, EC 4.1.3.27). Catalysed by anthranilate synthase component II: AB656_05360.
- L-Serine <=> Pyruvate. L-Serine <=> Pyruvate + Ammonia (R00220, EC 4.3.1.17). Catalysed by L-serine dehydratase: AB656_04590, AB656_04595.
- dTDP-glucose <=> dTDP-4-oxo-6-deoxy-D-glucose. dTDP-glucose <=> dTDP-4-oxo-6-deoxy-D-glucose + H2O (R06513, EC 4.2.1.46). Catalysed by dTDP-glucose 4,6-dehydratase: AB656_04765.
- 1D-myo-Inositol 3-phosphate <=> myo-Inositol. 1D-myo-Inositol 3-phosphate + H2O <=> myo-Inositol + Orthophosphate (R01187, EC 3.1.3.25). Catalysed by myo-inositol-1(or 4)-monophosphatase: AB656_03530.
- 3'-Phosphoadenylyl sulfate <=> Sulfite. Thioredoxin + 3'-Phosphoadenylyl sulfate <=> Thioredoxin disulfide + Sulfite + Adenosine 3',5'-bisphosphate (R02021, EC 1.8.4.8). Catalysed by phosphoadenosine phosphosulfate reductase: AB656_04030.
- Dihydrolipoylprotein <=> Lipoylprotein. Dihydrolipoylprotein + NAD+ <=> Lipoylprotein + NADH + H+ (R03815, EC 1.8.1.4). Catalysed by dihydrolipoyl dehydrogenase: AB656_03295.
- 1-Acyl-sn-glycerol 3-phosphate <=> Phosphatidate. Phosphatidate + CoA <=> 1-Acyl-sn-glycerol 3-phosphate + Acyl-CoA (R02241, EC 2.3.1.51). Catalysed by 1-acyl-sn-glycerol-3-phosphate acyltransferase: AB656_02790.
- (S)-1-Pyrroline-5-carboxylate <=> L-Proline. L-Proline + NAD+ <=> (S)-1-Pyrroline-5-carboxylate + NADH + H+ (R01248, EC 1.5.1.2). Catalysed by pyrroline-5-carboxylate reductase: AB656_01360.
- Isocitrate <=> Citrate. Citrate <=> Isocitrate (R01324, EC 4.2.1.3). Catalysed by aconitate hydratase A / 2-methylisocitrate dehydratase: AB656_06865.
- Phosphatidate <=> CDP-diacylglycerol. CTP + Phosphatidate <=> Diphosphate + CDP-diacylglycerol (R01799, EC 2.7.7.41). Catalysed by phosphatidate cytidylyltransferase: AB656_02005.
- D-Glucose 1-phosphate <=> D-Glucose 6-phosphate (R08639, EC 5.4.2.2). Catalysed by phosphoglucomutase: AB656_04605.
- UDP-alpha-D-galactose <=> UDP-alpha-D-galactofuranose (R00505, EC 5.4.99.9). Catalysed by UDP-galactopyranose mutase: AB656_05075.
- Hexadecanoic acid <=> Palmitoyl-CoA. ATP + Hexadecanoic acid + CoA <=> AMP + Palmitoyl-CoA + Diphosphate (R01280, EC 6.2.1.3). Catalysed by long-chain-fatty-acid---CoA ligase: AB656_01880, AB656_01975.
- D-Ribose 5-phosphate <=> 5-Phospho-alpha-D-ribose 1-diphosphate. ATP + D-Ribose 5-phosphate <=> AMP + 5-Phospho-alpha-D-ribose 1-diphosphate (R01049, EC 2.7.6.1). Catalysed by ribose-phosphate pyrophosphokinase: AB656_02500.
- 2-Oxoadipate <=> Glutaryl-CoA. 2-Oxoadipate + CoA + NAD+ <=> Glutaryl-CoA + CO2 + NADH + H+ (R01933, EC 1.2.1.-). Catalysed by dihydrolipoyl dehydrogenase: AB656_03295.
- Malonyl-[acyl-carrier protein] + Hexadecanoyl-[acp] <=> 3-Oxostearoyl-[acp]. Hexadecanoyl-[acp] + Malonyl-[acyl-carrier protein] <=> 3-Oxostearoyl-[acp] + Acyl-carrier protein + CO2 (R07762, EC 2.3.1.-). Catalysed by fatty acid synthase, bacteria type: AB656_06625.
- 3-Oxostearoyl-[acp] <=> (3R)-3-Hydroxyoctadecanoyl-[acyl-carrier protein]. 3-Oxostearoyl-[acp] + NADPH + H+ <=> (3R)-3-Hydroxyoctadecanoyl-[acyl-carrier protein] + NADP+ (R07763, EC 2.3.1.-). Catalysed by fatty acid synthase, bacteria type: AB656_06625.
- (3R)-3-Hydroxyoctadecanoyl-[acyl-carrier protein] <=> (2E)-Octadecenoyl-[acp]. (3R)-3-Hydroxyoctadecanoyl-[acyl-carrier protein] <=> (2E)-Octadecenoyl-[acp] + H2O (R07764, EC 2.3.1.-). Catalysed by fatty acid synthase, bacteria type: AB656_06625.
- (2E)-Octadecenoyl-[acp] <=> Octadecanoyl-[acyl-carrier protein]. (2E)-Octadecenoyl-[acp] + NADH + H+ <=> Octadecanoyl-[acyl-carrier protein] + NAD+ (R07765, EC 2.3.1.-). Catalysed by fatty acid synthase, bacteria type: AB656_06625.
- Retinol <=> Retinal. Retinol + NAD+ <=> Retinal + NADH + H+ (R02124, EC 1.1.1.1). Catalysed by S-(hydroxymethyl)glutathione dehydrogenase / alcohol dehydrogenase: AB656_04475.
- CoA <=> Acyl-carrier protein. CoA + Apo-[acyl-carrier protein] <=> Adenosine 3',5'-bisphosphate + Acyl-carrier protein (R01625, EC 2.7.8.7). Catalysed by holo-[acyl-carrier protein] synthase: AB656_06640.
- Hexadecanoyl-[acp] <=> Palmitoyl-CoA. Hexadecanoyl-[acp] + CoA <=> Palmitoyl-CoA + Acyl-carrier protein (R10700, EC 2.3.1.-). Catalysed by fatty acid synthase, bacteria type: AB656_06625.
- Acetoacetyl-CoA <=> (S)-3-Hydroxybutanoyl-CoA. (S)-3-Hydroxybutanoyl-CoA + NADP+ <=> Acetoacetyl-CoA + NADPH + H+ (R01976, EC 1.1.1.157). Catalysed by 3-hydroxybutyryl-CoA dehydrogenase: AB656_05470.
- Propanoyl-CoA <=> Propanoyl phosphate. Propanoyl-CoA + Orthophosphate <=> Propanoyl phosphate + CoA (R00921, EC 2.3.1.8). Catalysed by phosphate acetyltransferase: AB656_01630.
- L-Glutamate <=> L-Glutamine. L-Glutamine + H2O <=> L-Glutamate + Ammonia (R00256, EC 6.3.5.5). Catalysed by carbamoyl-phosphate synthase large subunit: carB; carbamoyl-phosphate synthase small subunit: AB656_03565.
- L-Glutamate <=> D-Glutamate (R00260, EC 5.1.1.3). Catalysed by glutamate racemase: AB656_00725.
- Pyridoxine <=> Pyridoxine phosphate. ATP + Pyridoxine <=> ADP + Pyridoxine phosphate (R01909, EC 2.7.1.35). Catalysed by pyridoxine kinase: AB656_01330.
- Glycine <=> L-Threonine. L-Threonine <=> Glycine + Acetaldehyde (R00751, EC 4.1.2.48). Catalysed by threonine aldolase: AB656_03635.
- L-Aspartate <=> D-Aspartate (R00491, EC 5.1.1.13). Catalysed by aspartate racemase: AB656_03075.
- alpha-D-Ribose 1,2-cyclic phosphate 5-phosphate <=> D-Ribose 1,5-bisphosphate. alpha-D-Ribose 1,2-cyclic phosphate 5-phosphate + H2O <=> D-Ribose 1,5-bisphosphate (R10205, EC 3.1.4.55). Catalysed by phosphoribosyl 1,2-cyclic phosphate phosphodiesterase: AB656_04695.
- Pyruvate <=> Acetyl phosphate. Pyruvate + Orthophosphate + Oxygen <=> Acetyl phosphate + Hydrogen peroxide + CO2 (R00207, EC 1.2.3.3). Catalysed by pyruvate oxidase: AB656_01960, AB656_06405.
- Pyruvate <=> Acetyl-CoA. Pyruvate + CoA + NAD+ <=> Acetyl-CoA + CO2 + NADH + H+ (R00209, EC 1.2.1.104). Catalysed by dihydrolipoyl dehydrogenase: AB656_03295.
- Pyruvate <=> Acetyl-CoA. Acetyl-CoA + Formate <=> CoA + Pyruvate (R00212, EC 2.3.1.54). Catalysed by formate C-acetyltransferase: AB656_02595.
- Pyruvate <=> (S)-Lactate. (S)-Lactate + NAD+ <=> Pyruvate + NADH + H+ (R00703, EC 1.1.1.27). Catalysed by L-lactate dehydrogenase: AB656_00910.
- Pyruvate <=> (R)-Lactate. (R)-Lactate + NAD+ <=> Pyruvate + NADH + H+ (R00704, EC 1.1.1.28). Catalysed by D-lactate dehydrogenase: AB656_01680.
- Pyruvate <=> L-Cysteine. L-Cysteine + H2O <=> Hydrogen sulfide + Pyruvate + Ammonia (R00782, EC 4.4.1.13). Catalysed by cysteine-S-conjugate beta-lyase: AB656_00705, AB656_01690.
- L-Cystine <=> Thiocysteine. L-Cystine + H2O <=> Pyruvate + Ammonia + Thiocysteine (R02408, EC 4.4.1.13). Catalysed by cysteine-S-conjugate beta-lyase: AB656_00705, AB656_01690.
- D-Alanine <=> D-Alanyl-D-alanine. ATP + 2 D-Alanine <=> ADP + Orthophosphate + D-Alanyl-D-alanine (R01150, EC 6.3.2.4). Catalysed by D-alanine-D-alanine ligase: AB656_05715, AB656_07215.
- Phosphoenolpyruvate <=> Pyruvate. Nucleoside triphosphate + Pyruvate <=> NDP + Phosphoenolpyruvate (R02320, EC 2.7.1.40). Catalysed by pyruvate kinase: AB656_01570.
- 2-Oxoglutarate <=> Succinyl-CoA. 2-Oxoglutarate + CoA + NAD+ <=> Succinyl-CoA + CO2 + NADH + H+ (R08549, EC 1.2.1.105). Catalysed by dihydrolipoyl dehydrogenase: AB656_03295.
- (S)-Malate <=> (S)-Lactate. (S)-Malate <=> (S)-Lactate + CO2 (R11074, EC 4.1.1.101). Catalysed by malolactic enzyme: AB656_03155.
- Mandelonitrile <=> Prunasin. Prunasin + H2O <=> Mandelonitrile + D-Glucose (R02558, EC 3.2.1.21). Catalysed by beta-glucosidase: AB656_00675, AB656_00685, AB656_07140; beta-glucosidase: AB656_05380.
- Prunasin <=> Amygdalin. Prunasin + D-Glucose <=> Amygdalin + H2O (R02985, EC 3.2.1.21). Catalysed by beta-glucosidase: AB656_00675, AB656_00685, AB656_07140; beta-glucosidase: AB656_05380.
- Isoquercitrin <=> Rutin. Rutin + H2O <=> Isoquercitrin + beta-L-Rhamnose (R13063, EC 3.2.1.40). Catalysed by alpha-L-rhamnosidase: AB656_05330.
- Quercetin <=> Isoquercitrin. Isoquercitrin + H2O <=> Quercetin + beta-D-Glucose (R13065, EC 3.2.1.21). Catalysed by beta-glucosidase: AB656_00675, AB656_00685, AB656_07140; beta-glucosidase: AB656_05380.
- GTP <=> Guanosine 3'-diphosphate 5'-triphosphate. ATP + GTP <=> AMP + Guanosine 3'-diphosphate 5'-triphosphate (R00429, EC 2.7.6.5). Catalysed by GTP diphosphokinase / guanosine-3',5'-bis(diphosphate) 3'-diphosphatase: AB656_02730; GTP pyrophosphokinase: AB656_02860.
- Guanosine 3'-diphosphate 5'-triphosphate <=> Guanosine 3',5'-bis(diphosphate). Guanosine 3'-diphosphate 5'-triphosphate + H2O <=> Guanosine 3',5'-bis(diphosphate) + Orthophosphate (R03409, EC 3.6.1.11, 3.6.1.40). Catalysed by exopolyphosphatase / guanosine-5'-triphosphate,3'-diphosphate pyrophosphatase: AB656_01435.
- Guanosine 3',5'-bis(diphosphate) <=> GDP. Guanosine 3',5'-bis(diphosphate) + H2O <=> GDP + Diphosphate (R00336, EC 3.1.7.2). Catalysed by GTP diphosphokinase / guanosine-3',5'-bis(diphosphate) 3'-diphosphatase: AB656_02730.
- GDP <=> GTP. GTP + Pyruvate <=> GDP + Phosphoenolpyruvate (R00430, EC 2.7.1.40). Catalysed by pyruvate kinase: AB656_01570.
- Guanine <=> GMP. GMP + Diphosphate <=> Guanine + 5-Phospho-alpha-D-ribose 1-diphosphate (R01229, EC 2.4.2.22, 2.4.2.8). Catalysed by hypoxanthine phosphoribosyltransferase: AB656_04310; xanthine phosphoribosyltransferase: AB656_01695.
- Xanthine <=> Xanthosine 5'-phosphate. Xanthosine 5'-phosphate + Diphosphate <=> Xanthine + 5-Phospho-alpha-D-ribose 1-diphosphate (R02142, EC 2.4.2.22, 2.4.2.8). Catalysed by hypoxanthine phosphoribosyltransferase: AB656_04310; xanthine phosphoribosyltransferase: AB656_01695.
- Xanthosine 5'-phosphate <=> Xanthosine. Xanthosine 5'-phosphate + H2O <=> Xanthosine + Orthophosphate (R02719, EC 3.1.3.5). Catalysed by 5'-nucleotidase: AB656_02490.
- dGTP <=> dGMP. dGTP + H2O <=> dGMP + Diphosphate (R01855, EC 3.6.1.-). Catalysed by XTP/dITP diphosphohydrolase: AB656_07405.
- dGTP <=> Deoxyguanosine. dGTP + H2O <=> Deoxyguanosine + Triphosphate (R01856, EC 3.1.5.1). Catalysed by dGTPase: AB656_03670.
- Deoxyguanosine <=> dGMP. dGMP + H2O <=> Deoxyguanosine + Orthophosphate (R01968, EC 3.1.3.5). Catalysed by 5'-nucleotidase: AB656_02490.
- GTP <=> dGTP. GTP + Formate <=> dGTP + CO2 + H2O (R11633, EC 1.1.98.6). Catalysed by ribonucleoside-triphosphate reductase (formate): AB656_04690.
- Dihydrofolate <=> Folate. Dihydrofolate + NAD+ <=> Folate + NADH + H+ (R02235, EC 1.5.1.3). Catalysed by dihydrofolate reductase: AB656_04390.
- Folate <=> Tetrahydrofolate. Tetrahydrofolate + 2 NAD+ <=> Folate + 2 NADH + 2 H+ (R00937, EC 1.5.1.3). Catalysed by dihydrofolate reductase: AB656_04390.
- Tetrahydrofolate <=> 10-Formyltetrahydrofolate. L-Methionyl-tRNA + 10-Formyltetrahydrofolate <=> Tetrahydrofolate + N-Formylmethionyl-tRNA (R03940, EC 2.1.2.9). Catalysed by methionyl-tRNA formyltransferase: AB656_03535.
- Folate <=> Tetrahydrofolate. Tetrahydrofolate + 2 NADP+ <=> Folate + 2 NADPH + 2 H+ (R00940, EC 1.5.1.3). Catalysed by dihydrofolate reductase: AB656_04390.
- Dihydrofolate <=> Folate. Dihydrofolate + NADP+ <=> Folate + NADPH + H+ (R02236, EC 1.5.1.3). Catalysed by dihydrofolate reductase: AB656_04390.
- Adenosine <=> Adenine. Adenosine + Orthophosphate <=> Adenine + alpha-D-Ribose 1-phosphate (R01561, EC 2.4.2.1). Catalysed by purine-nucleoside/S-methyl-5'-thioadenosine phosphorylase / adenosine deaminase: AB656_06750.
- AMP <=> Adenine. AMP + Diphosphate <=> Adenine + 5-Phospho-alpha-D-ribose 1-diphosphate (R00190, EC 2.4.2.7). Catalysed by adenine phosphoribosyltransferase: AB656_02185.
- dATP <=> dADP. dATP + Pyruvate <=> dADP + Phosphoenolpyruvate (R01138, EC 2.7.1.40). Catalysed by pyruvate kinase: AB656_01570.
- dADP <=> dAMP. ATP + dAMP <=> ADP + dADP (R01547, EC 2.7.4.3). Catalysed by adenylate kinase: AB656_07085.
- dAMP <=> Deoxyadenosine. dAMP + H2O <=> Deoxyadenosine + Orthophosphate (R02088, EC 3.1.3.5). Catalysed by 5'-nucleotidase: AB656_02490.
- ATP <=> dATP. ATP + Formate <=> dATP + CO2 + H2O (R11634, EC 1.1.98.6). Catalysed by ribonucleoside-triphosphate reductase (formate): AB656_04690.
- 1-(5'-Phosphoribosyl)-5-amino-4-imidazolecarboxamide <=> 5-Amino-4-imidazolecarboxyamide. 1-(5'-Phosphoribosyl)-5-amino-4-imidazolecarboxamide + Diphosphate <=> 5-Amino-4-imidazolecarboxyamide + 5-Phospho-alpha-D-ribose 1-diphosphate (R04378, EC 2.4.2.7). Catalysed by adenine phosphoribosyltransferase: AB656_02185.
- Inosine <=> Hypoxanthine. Inosine + H2O <=> Hypoxanthine + D-Ribose (R01770, EC 3.2.2.2). Catalysed by inosine/uridine nucleosidase: rihB (AB656_04210).
- IMP <=> Hypoxanthine. IMP + Diphosphate <=> Hypoxanthine + 5-Phospho-alpha-D-ribose 1-diphosphate (R01132, EC 2.4.2.8). Catalysed by hypoxanthine phosphoribosyltransferase: AB656_04310.
- IMP <=> GMP. IMP + Ammonia + NADP+ <=> GMP + NADPH + H+ (R01134, EC 1.7.1.7). Catalysed by GMP reductase: AB656_05065.
- Dimethylallyl diphosphate <=> tRNA containing 6-isopentenyladenosine. Dimethylallyl diphosphate + tRNA adenine <=> Diphosphate + tRNA containing 6-isopentenyladenosine (R01122, EC 2.5.1.75). Catalysed by tRNA dimethylallyltransferase: AB656_02850.
- 2-Oxobutanoate <=> Propanoyl-CoA. 2-Oxobutanoate + CoA <=> Propanoyl-CoA + Formate (R06987, EC 2.3.1.54). Catalysed by formate C-acetyltransferase: AB656_02595.
- alpha-D-Glucose <=> D-Fructose (R00878, EC 5.3.1.5). Catalysed by xylose isomerase: AB656_03140.
- D-Fructose <=> D-Fructose 6-phosphate. ATP + D-Fructose <=> ADP + D-Fructose 6-phosphate (R00760, EC 2.7.1.4). Catalysed by fructokinase: AB656_03110.

This pathway is Metabolic pathways - Bifidobacterium actinocoloniiforme.
KEGG pathway bact01100
